SRR9220028.asm1 (Gibbons-Lab/2021_microbiome_course_data): PHAs Metabolism
Organism: an organism or community that the file does not name
22 reactions and 1 gene.
The model file names no subsystems; reactions are grouped by the subsystem or pathway that their identifiers have in BiGG, VMH, KEGG or MetaCyc, so a group may be only a fragment of its pathway.

reaction | equation | compartment | EC | gene rule | PMID
3HAACOAT80: 3 Hydroxyacyl ACPCoA Transacylase | (R)-3-Hydroxyoctanoyl-[acyl-carrier protein] + Coenzyme A <-> Acyl carrier protein + (R)-Hydroxyoctanoyl-CoA | cytosol | - | - | -
RHACOAR80: 3R  3 Hydroxyacyl CoANADP oxidoreductase | 3-Oxooctanoyl-CoA + H+ + Nicotinamide adenine dinucleotide phosphate - reduced <-> (R)-Hydroxyoctanoyl-CoA + Nicotinamide adenine dinucleotide phosphate | cytosol | 1.1.1.36 | k141_44_121 | -
RHACOAR100: 3R  3 Hydroxyacyl CoANADP oxidoreductase | 3-Oxodecanoyl-CoA + H+ + Nicotinamide adenine dinucleotide phosphate - reduced <-> (R)-Hydroxydecanoyl-CoA + Nicotinamide adenine dinucleotide phosphate | cytosol | 1.1.1.36 | k141_44_121 | -
RHACOAR120: R  Hydroxyacyl CoANADP oxidoreductase | 3-Oxododecanoyl-CoA + H+ + Nicotinamide adenine dinucleotide phosphate - reduced <-> (R)-3-Hydroxydodecanoyl-CoA + Nicotinamide adenine dinucleotide phosphate | cytosol | - | k141_44_121 | -
RHACOAR121d5: R  Hydroxyacyl CoANADP oxidoreductase | 3 oxo 5Z dodedecenyl CoA + H+ + Nicotinamide adenine dinucleotide phosphate - reduced <-> (R)-Hydroxydodecanoyl-5-en-CoA + Nicotinamide adenine dinucleotide phosphate | cytosol | - | k141_44_121 | -
RHACOAR121d6: R  Hydroxyacyl CoANADP oxidoreductase | 3 oxo 6Z dodedecenyl CoA + H+ + Nicotinamide adenine dinucleotide phosphate - reduced <-> 3 hydroxy 6Z dodedecenyl CoA + Nicotinamide adenine dinucleotide phosphate | cytosol | - | k141_44_121 | -
RHACOAR140: 3R  3 Hydroxyacyl CoANADP oxidoreductase | 3-Oxotetradecanoyl-CoA + H+ + Nicotinamide adenine dinucleotide phosphate - reduced <-> (R)-3-hydroxytetradecanoyl-coa + Nicotinamide adenine dinucleotide phosphate | cytosol | 1.1.1.36 | k141_44_121 | -
RECOAH6: 3 hydroxyacyl Coa dehydratase   3R  3 hydroxytetradecanoyl CoA | (R)-3-hydroxytetradecanoyl-coa <-> H2O + Trans-Tetradec-2-enoyl-CoA | cytosol | - | - | -
RHACOAR141d5: R  Hydroxyacyl CoANADP oxidoreductase | 3 oxo 5Z tetradecenyl CoA + H+ + Nicotinamide adenine dinucleotide phosphate - reduced <-> 3 hydroxy 5Z tetradecenyl CoA + Nicotinamide adenine dinucleotide phosphate | cytosol | - | k141_44_121 | -
RHACOAR141d7: R  Hydroxyacyl CoANADP oxidoreductase | 3 oxo 7Z tetradecenyl CoA + H+ + Nicotinamide adenine dinucleotide phosphate - reduced <-> (R)-3-hydroxy-cis-myristol-7-eoyl-CoA + Nicotinamide adenine dinucleotide phosphate | cytosol | - | k141_44_121 | -
RHACOAR142: R  Hydroxyacyl CoANADP oxidoreductase | 3 oxo 5Z 8Z tetradec dienyl CoA + H+ + Nicotinamide adenine dinucleotide phosphate - reduced <-> 3 hydroxy 5Z 8Z tetradecedienyl CoA + Nicotinamide adenine dinucleotide phosphate | cytosol | - | k141_44_121 | -
RHACOAR60: 3R  3 Hydroxyacyl CoANADP oxidoreductase | 3-Oxohexanoyl-CoA + H+ + Nicotinamide adenine dinucleotide phosphate - reduced <-> (R)-Hydroxyhexanoyl-CoA + Nicotinamide adenine dinucleotide phosphate | cytosol | 1.1.1.36 | k141_44_121 | -
RHACOAR70: 3R  3 Hydroxyacyl CoANADP oxidoreductase | 3 oxoheptanoyl CoA + H+ + Nicotinamide adenine dinucleotide phosphate - reduced <-> 3 Hydroxyheptanoyl CoA + Nicotinamide adenine dinucleotide phosphate | cytosol | - | k141_44_121 | -
RHACOAR90: 3R  3 Hydroxyacyl CoANADP oxidoreductase | 3 Oxononanoyl CoA + H+ + Nicotinamide adenine dinucleotide phosphate - reduced <-> 3 Hydroxynonanoyl CoA + Nicotinamide adenine dinucleotide phosphate | cytosol | - | k141_44_121 | -
RHACOARP100: R  Hydroxyacyl CoANADP oxidoreductase | 3 Oxophenyldecanoyl CoA + H+ + Nicotinamide adenine dinucleotide phosphate - reduced <-> 3 Hydroxyphenyldecanoyl CoA + Nicotinamide adenine dinucleotide phosphate | cytosol | - | k141_44_121 | -
RHACOARP40: R  Hydroxyacyl CoANADP oxidoreductase | 3 Oxophenylbutanoyl CoA + H+ + Nicotinamide adenine dinucleotide phosphate - reduced <-> 3 Hydroxyphenylbutanoyl CoA + Nicotinamide adenine dinucleotide phosphate | cytosol | - | k141_44_121 | -
RHACOARP50: R  Hydroxyacyl CoANADP oxidoreductase | 3 Oxophenylpentanoyl CoA + H+ + Nicotinamide adenine dinucleotide phosphate - reduced <-> 3 Hydroxyphenylpentanoyl CoA + Nicotinamide adenine dinucleotide phosphate | cytosol | - | k141_44_121 | -
RHACOARP60: R  Hydroxyacyl CoANADP oxidoreductase | 3 Oxophenylhexanoyl CoA + H+ + Nicotinamide adenine dinucleotide phosphate - reduced <-> 3 Hydroxyphenylhexanoyl CoA + Nicotinamide adenine dinucleotide phosphate | cytosol | - | k141_44_121 | -
RHACOARP70: R  Hydroxyacyl CoANADP oxidoreductase | 3 Oxophenylheptanoyl CoA + H+ + Nicotinamide adenine dinucleotide phosphate - reduced <-> 3 Hydroxyphenylheptanoyl CoA + Nicotinamide adenine dinucleotide phosphate | cytosol | - | k141_44_121 | -
RHACOARP80: R  Hydroxyacyl CoANADP oxidoreductase | 3 Oxophenyloctanoyl CoA + H+ + Nicotinamide adenine dinucleotide phosphate - reduced <-> 3 Hydroxyphenyloctanoyl CoA + Nicotinamide adenine dinucleotide phosphate | cytosol | - | k141_44_121 | -
RHACOARP90: R  Hydroxyacyl CoANADP oxidoreductase | 3 Oxophenylnonanoyl CoA + H+ + Nicotinamide adenine dinucleotide phosphate - reduced <-> 3 Hydroxyphenylnonanoyl CoA + Nicotinamide adenine dinucleotide phosphate | cytosol | - | k141_44_121 | -
RHACOART60: R  Hydroxyacyl CoANADP oxidoreductase | 3 Oxo 6 acetylthiohexanoyl CoA + H+ + Nicotinamide adenine dinucleotide phosphate - reduced <-> 3 Hydroxy 6 acetylthiohexanoyl CoA + Nicotinamide adenine dinucleotide phosphate | cytosol | - | k141_44_121 | -